Drug metabolism - cytochrome P450 in Paucilactobacillus hokkaidonensis JCM 18461
Subsystem of Lactobacillus hokkaidonensis LOOC260 (Tjmoutinho/Lactobacillus), a genome-scale metabolic model of Paucilactobacillus hokkaidonensis JCM 18461. It holds 3 reactions and 7 genes.
The model file names no subsystems; reactions are grouped by the subsystem or pathway that their identifiers have in BiGG, VMH, KEGG or MetaCyc, so a group may be only a fragment of its pathway.

reaction | equation | compartment | EC | gene rule | PMID
rxn11838_c: 4-hydroxy-5-phenyltetrahydro-1,3-oxazin-2-one:NAD+ oxidoreductase | NAD + 4-Hydroxy-5-phenyltetrahydro-1,3-oxazin-2-one <-> NADH + H+ + 5-Phenyl-1,3-oxazinane-2,4-dione | cytosol | 1.1.1.1 | 1193095_._6_._peg_._1740 or 1193095_._6_._peg_._1749 or 1193095_._6_._peg_._1971 or 1193095_._6_._peg_._2038 or 1193095_._6_._peg_._600 or 1193095_._6_._peg_._739 or 1193095_._6_._peg_._869 | -
rxn11809_c: alcophosphamide:NAD+ oxidoreductase | NADH + H+ + Aldophosphamide <-> NAD + Alcophosphamide | cytosol | 1.1.1.1 | 1193095_._6_._peg_._1740 or 1193095_._6_._peg_._1749 or 1193095_._6_._peg_._1971 or 1193095_._6_._peg_._2038 or 1193095_._6_._peg_._600 or 1193095_._6_._peg_._739 or 1193095_._6_._peg_._869 | -
rxn11834_c: 2-phenyl-1,3-propanediol monocarbamate:NAD+ oxidoreductase | NAD + 2-Phenyl-1,3-propanediol monocarbamate <-> NADH + H+ + 3-Carbamoyl-2-phenylpropionaldehyde | cytosol | 1.1.1.1 | 1193095_._6_._peg_._1740 or 1193095_._6_._peg_._1749 or 1193095_._6_._peg_._1971 or 1193095_._6_._peg_._2038 or 1193095_._6_._peg_._600 or 1193095_._6_._peg_._739 or 1193095_._6_._peg_._869 | -